One subsystem of The Consensus Genome-Scale Metabolic Model of Yeast (hongzhonglu/digital_cell_course), a genome-scale metabolic model of Saccharomyces cerevisiae S288C: 30 reactions and 30 genes.

1. arginyl-tRNA synthetase, EC 6.1.1.19
   ATP + L-arginine + tRNA(Arg) => AMP + Arg-tRNA(Arg) + diphosphate  (mitochondrion)
   Genes: MSR1

2. Asparaginyl-tRNA synthetase, EC 6.1.1.22
   ATP + L-asparagine + tRNA(Asn) => AMP + Asn-tRNA(Asn) + diphosphate  (cytoplasm)
   Genes: DED81
   Evidence: PMID 9605503

3. asparaginyl-tRNA synthetase, miotchondrial, EC 6.1.1.22
   ATP + L-asparagine + tRNA(Asn) => AMP + Asn-tRNA(Asn) + diphosphate  (mitochondrion)
   Genes: SLM5
   Evidence: PMID 9605503

4. Aspartyl-tRNA synthetase, EC 6.1.1.12
   ATP + L-aspartate + tRNA(Asp) => AMP + Asp-tRNA(Asp) + diphosphate  (cytoplasm)
   Genes: DPS1
   Evidence: PMID 3902099

5. Aspartyl-tRNA synthetase, EC 6.1.1.12
   ATP + L-aspartate + tRNA(Asp) => AMP + Asp-tRNA(Asp) + diphosphate  (mitochondrion)
   Genes: MSD1
   Evidence: PMID 2668951

6. cysteinyl-tRNA synthetase, EC 6.1.1.16
   ATP + L-cysteine + tRNA(Cys) => AMP + Cys-tRNA(Cys) + diphosphate  (cytoplasm)
   Genes: CRS1
   Evidence: PMID 9523015

7. glutaminyl-tRNA synthetase, EC 6.1.1.18
   ATP + L-glutamine + tRNA(Gln) => AMP + diphosphate + Gln-tRNA(Gln)  (cytoplasm)
   Genes: GLN4
   Evidence: PMID 2991203

8. glutamyl-tRNA synthetase, EC 6.1.1.17
   ATP + L-glutamate + tRNA(Glu) => AMP + diphosphate + Glu-tRNA(Glu)  (cytoplasm)
   Genes: GUS1

9. histidyl-tRNA synthetase, EC 6.1.1.21
   ATP + L-histidine + tRNA(His) => AMP + diphosphate + His-tRNA(His)  (cytoplasm)
   Genes: HTS1
   Evidence: PMID 1459448

10. histidyl-tRNA synthetase, EC 6.1.1.21
   ATP + L-histidine + tRNA(His) => AMP + diphosphate + His-tRNA(His)  (mitochondrion)
   Genes: HTS1
   Evidence: PMID 1459448

11. isoleucyl-tRNA synthetase, EC 6.1.1.5
   ATP + L-isoleucine + tRNA(Ile) => AMP + diphosphate + Ile-tRNA(Ile)  (cytoplasm)
   Genes: ILS1
   Evidence: PMID 7619074

12. leucyl-tRNA synthetase, EC 6.1.1.4
   ATP + L-leucine + tRNA(Leu) => AMP + diphosphate + Leu-tRNA(Leu)  (cytoplasm)
   Genes: CDC60
   Evidence: PMID 9742237

13. lysyl-tRNA synthetase, EC 6.1.1.6
   ATP + L-lysine + tRNA(Lys) => AMP + diphosphate + Lys-tRNA(Lys)  (cytoplasm)
   Genes: KRS1
   Evidence: PMID 2903861

14. methionyl-tRNA synthetase, EC 6.1.1.10
   ATP + L-methionine + tRNA(Met) => AMP + diphosphate + Met-tRNA(Met)  (cytoplasm)
   Genes: MES1
   Evidence: PMID 6304034

15. phenylalanyl-tRNA synthetase, EC 6.1.1.20
   ATP + L-phenylalanine + tRNA(Phe) => AMP + diphosphate + Phe-tRNA(Phe)  (cytoplasm)
   Genes: FRS2 and FRS1
   Evidence: PMID 3049607

16. prolyl-tRNA synthetase, EC 6.1.1.15
   ATP + L-proline + tRNA(Pro) => AMP + diphosphate + Pro-tRNA(Pro)  (cytoplasm)
   Genes: YHR020W
   Note: model.S(601,719) curated (PR #222)

17. seryl-tRNA synthetase, EC 6.1.1.11
   ATP + L-serine + tRNA(Ser) => AMP + diphosphate + Ser-tRNA(Ser)  (cytoplasm)
   Genes: SES1 or DIA4
   Evidence: PMID 3031581

18. threonyl-tRNA synthetase, EC 6.1.1.3
   ATP + L-threonine + tRNA(Thr) => AMP + diphosphate + Thr-tRNA(Thr)  (cytoplasm)
   Genes: THS1
   Evidence: PMID 2995918

19. threonyl-tRNA synthetase, EC 6.1.1.3
   ATP + L-threonine + tRNA(Thr) => AMP + diphosphate + Thr-tRNA(Thr)  (mitochondrion)
   Genes: MST1
   Evidence: PMID 2999113

20. tryptophanyl-tRNA synthetase, EC 6.1.1.2
   ATP + L-tryptophan + tRNA(Trp) => AMP + diphosphate + Trp-tRNA(Trp)  (cytoplasm)
   Genes: WRS1
   Evidence: PMID 9046085

21. tyrosyl-tRNA synthetase, EC 6.1.1.1
   ATP + L-tyrosine + tRNA(Tyr) => AMP + diphosphate + Tyr-tRNA(Tyr)  (mitochondrion)
   Genes: MSY1
   Evidence: PMID 3315228

22. valyl-tRNA synthetase, EC 6.1.1.9
   ATP + L-valine + tRNA(Val) => AMP + diphosphate + Val-tRNA(Val)  (cytoplasm)
   Genes: VAS1
   Evidence: PMID 3294828

23. valyl-tRNA synthetase, EC 6.1.1.9
   ATP + L-valine + tRNA(Val) => AMP + diphosphate + Val-tRNA(Val)  (mitochondrion)
   Genes: VAS1
   Evidence: PMID 3294828

24. D-aminoacyl-tRNA deacylase (DTD) (EC 3.1.1.96) (D-tyrosyl-tRNA(Tyr) deacylase) (Gly-tRNA(Ala) deacylase) (EC 3.1.1.-)
   H2O + Glycyl-tRNA(Ala) <=> H+ + L-glycine + tRNA(Ala)  (cytoplasm)
   Genes: DTD1
   Note: added after new annotation (PR #142) | model.S(601,3584) curated (PR #222)

25. glycyl-tRNA synthetase, EC 6.1.1.14
   ATP + L-glycine + tRNA(Gly) => AMP + diphosphate + Gly-tRNA(Gly)  (cytoplasm)
   Genes: GRS1 or GRS2
   Evidence: PMID 10874035

26. alanyl-tRNA synthetase, EC 6.1.1.7
   ATP + L-alanine + tRNA(Ala) => Ala-tRNA(Ala) + AMP + diphosphate  (cytoplasm)
   Genes: ALA1
   Evidence: PMID 7761427

27. D-aminoacyl-tRNA deacylase (DTD) (EC 3.1.1.96) (D-tyrosyl-tRNA(Tyr) deacylase) (Gly-tRNA(Ala) deacylase) (EC 3.1.1.-)
   H2O + D-tyrosyl-tRNA(Tyr) <=> H+ + tRNA(Tyr) + D-tyrosine  (cytoplasm)
   Genes: DTD1
   Note: added after new annotation (PR #142)

28. tyrosyl-tRNA synthetase, EC 6.1.1.1
   ATP + L-tyrosine + tRNA(Tyr) => AMP + diphosphate + Tyr-tRNA(Tyr)  (cytoplasm)
   Genes: TYS1
   Evidence: PMID 8509419

29. arginyl-tRNA synthetase, EC 6.1.1.19
   ATP + L-arginine + tRNA(Arg) => AMP + Arg-tRNA(Arg) + diphosphate  (cytoplasm)
   Genes: YDR341C

30. L-arginyl-tRNA(Arg):protein arginyltransferase, EC 2.3.2.8
   Arg-tRNA(Arg) + generic protein <=> H+ + tRNA(Arg) + L-Arginyl-protein  (cytoplasm)
   Genes: ATE1
   Note: added after new annotation (PR #142)

Subsystem: tRNA metabolism